gapfilled_cpd00010_c0 (C-CoMP-STC/GEM-mit1002): Lysine degradation
Organism: an organism or community that the file does not name
10 reactions and 2 genes.
The model file names no subsystems; reactions are grouped by the subsystem or pathway that their identifiers have in BiGG, VMH, KEGG or MetaCyc, so a group may be only a fragment of its pathway.

reaction | equation | compartment | EC | gene rule | PMID
rxn00321_c0: L-Lysine 2,3-aminomutase | L-Lysine <-> L-beta-Lysine | cytosol | 5.4.3.2 | 661 | -
rxn00868_c0: Butanoyl-CoA:(acceptor) 2,3-oxidoreductase | NADH + H+ + Crotonyl-CoA -> NAD + Butyryl-CoA | cytosol | 1.3.1.44, 1.3.8.1 | 3377 | -
rxn00994_c0: Butanoyl-CoA:acetoacetate CoA-transferase | Butyryl-CoA + Acetoacetate <-> Butyrate + Acetoacetyl-CoA | cytosol | 2.8.3.9 | - | -
rxn02916_c0: 6-Amino-2-oxohexanoate cyclation | 2-Oxo-6-aminocaproate -> H2O + H+ + delta1-Piperideine-2-carboxylate | cytosol | - | - | -
rxn01630_c0: 5-Aminopentanamide amidohydrolase | H2O + 5-Aminopentanamide -> NH3 + 5-Aminopentanoate | cytosol | 3.5.1.30 | - | -
rxn01631_c0: 5-Aminopentanoate:2-oxoglutarate aminotransferase | 2-Oxoglutarate + 5-Aminopentanoate <-> L-Glutamate + 5-Oxopentanoate | cytosol | 2.6.1.48 | - | -
rxn01729_c0: glutarate-semialdehyde:NAD+ oxidoreductase | H2O + NAD + 5-Oxopentanoate <-> NADH + 2 H+ + Glutarate | cytosol | 1.2.1.20 | - | -
rxn01580_c0: L-Pipecolate:oxygen 1,6-oxidoreductase | O2 + L-Pipecolate -> H2O2 + H+ + delta1-Piperideine-6-L-carboxylate | cytosol | 1.5.3.7 | - | -
rxn00320_c0: lysine racemase | L-Lysine <-> D-Lysine | cytosol | 5.1.1.5, 5.1.1.9 | - | -
rxn00322_c0: L-lysine carboxy-lyase (cadaverine-forming) | L-Lysine + H+ -> CO2 + Cadaverine | cytosol | 4.1.1.18 | - | -